One subsystem of I48 (AGStecher/OMM12-Resource), a genome-scale metabolic model of Bacteroides caecimuris: 5 reactions and 1 gene.

1. GTP 7,8-8,9-dihydrolase, EC 3.5.4.16
   H2O + GTP → 2 H+ + Formate + 7,8-Dihydroneopterin 3'-triphosphate  (cytosol)
   Genes: QQR18732_1
   KEGG R00424; MetaNetX MNXR100453

2. formamidopyrimidine nucleoside triphosphate amidohydrolase, EC 3.5.4.16
   H2O + Formamidopyrimidine nucleoside triphosphate ⇌ H+ + Formate + 2,5-Diaminopyrimidine nucleoside triphosphate  (cytosol)
   Genes: QQR18732_1
   MetaNetX MNXR105382

3. 2,5-Diaminopyrimidine nucleoside triphosphate mutase, EC 3.5.4.16
   2,5-Diaminopyrimidine nucleoside triphosphate ⇌ 2,5-Diamino-6-(5'-triphosphoryl-3',4'-trihydroxy-2'-oxopentyl)- amino-4-oxopyrimidine  (cytosol)
   Genes: QQR18732_1
   KEGG R05048; MetaNetX MNXR105383

4. 2-Amino-4-hydroxy-6-(erythro-1,2,3-trihydroxypropyl) dihydropteridine triphosphate hydrolase, EC 3.5.4.16
   2,5-Diamino-6-(5'-triphosphoryl-3',4'-trihydroxy-2'-oxopentyl)- amino-4-oxopyrimidine → H2O + 7,8-Dihydroneopterin 3'-triphosphate  (cytosol)
   Genes: QQR18732_1
   KEGG R04639; MetaNetX MNXR105370

5. GTP 8,9-hydrolase, EC 3.5.4.16
   H2O + GTP → H+ + Formamidopyrimidine nucleoside triphosphate  (cytosol)
   Genes: QQR18732_1
   MetaNetX MNXR105308

Subsystem: threo-tetrahydrobiopterin biosynthesis